One subsystem of model (BioSystemsUM/merlinv4_paper), a genome-scale metabolic model of an organism or community that the file does not name: 7 reactions and 6 genes.
The model file names no subsystems; reactions are grouped by the subsystem or pathway that their identifiers have in BiGG, VMH, KEGG or MetaCyc, so a group may be only a fragment of its pathway.

reaction | equation | compartment | EC | gene rule | PMID
H2OH2O+D-Ribulose1,5-bisphosphate+CO2CO2=>H++3-Phospho-D-glycerate | H2O H2O_H2O + D-Ribulose 1,5-bisphosphate_null + CO2 CO2_CO2 → 2 H+_H + 2 3-Phospho-D-glycerate_C3H4O7P | 9 | 4.1.1.39 | CRv4_Au5_s2_g9202_t1 | -
Bicarbonate+H+=>H2OH2O+CO2CO2 | Bicarbonate_HCO3 + H+_H → H2O H2O_H2O + CO2 CO2_CO2 | 9 | 4.2.1.1 | CRv4_Au5_s9_g15785_t1 | -
Oxaloacetate+H++Nicotinamideadeninedinucleotidephosphate-reduced=>L-Malate+Nicotinamideadeninedinucleotidephosphate | Oxaloacetate_C4H2O5 + H+_H + Nicotinamide adenine dinucleotide phosphate - reduced_C21H26N7O17P3 → L-Malate_C4H4O5 + Nicotinamide adenine dinucleotide phosphate_C21H25N7O17P3 | 9 | 1.1.1.82, 1.1.1.299 | CRv4_Au5_s9_g15688_t1 | -
3-Phospho-D-glyceroylphosphate+H++Nicotinamideadeninedinucleotidephosphate-reduced=>Phosphate+Glyceraldehyde3-phosphate+Nicotinamideadeninedinucleotidephosphate | 3-Phospho-D-glyceroyl phosphate_C3H4O10P2 + H+_H + Nicotinamide adenine dinucleotide phosphate - reduced_C21H26N7O17P3 → Phosphate_HPO4 + Glyceraldehyde 3-phosphate_C3H5O6P + Nicotinamide adenine dinucleotide phosphate_C21H25N7O17P3 | 9 | 1.2.1.13, 1.2.1.59 | CRv4_Au5_s1_g1191_t1 | -
Phosphate+ATPC10H12N5O13P3+Pyruvate=>Phosphoenolpyruvate+H++Diphosphate+AMPC10H12N5O7P | Phosphate_HPO4 + ATP C10H12N5O13P3_C10H12N5O13P3 + Pyruvate_C3H3O3 → Phosphoenolpyruvate_C3H2O6P + 2 H+_H + Diphosphate_P2HO7 + AMP C10H12N5O7P_C10H12N5O7P | 9 | 2.7.9.1 | CRv4_Au5_s10_g148_t1 | -
D-Ribulose1,5-bisphosphate+O2O2=>2-Phosphoglycolate+H++3-Phospho-D-glycerate | D-Ribulose 1,5-bisphosphate_null + O2 O2_O2 → 2-Phosphoglycolate_C2H2O6P + 2 H+_H + 3-Phospho-D-glycerate_C3H4O7P | 9 | 4.1.1.39 | CRv4_Au5_s2_g9202_t1 | -
Dihydroxyacetonephosphate+D-Erythrose4-phosphate=>Sedoheptulose1,7-bisphosphate | Dihydroxyacetone phosphate_C3H5O6P + D-Erythrose 4-phosphate_null → Sedoheptulose 1,7-bisphosphate_null | 9 | 4.1.2.13 | CRv4_Au5_s1_g1108_t1 | -

Subsystem: Carbon fixation